One subsystem of AGORA2 Streptococcus pneumoniae EU NP02, a genome-scale metabolic model of Streptococcus pneumoniae EU NP02, version 2.01: 9 reactions and 8 genes.

1. acyl-carrier protein synthase, EC 2.7.8.7
   apoprotein + Coenzyme A → acyl carrier protein + proton + adenosine 3,5-bismonophosphate(4-)  (cytosol)
   Genes: CN67_RS07535

2. 2 dehydropantoate 2 reductase, EC 1.1.1.169
   2-Dehydropantoate + proton + Nicotinamide adenine dinucleotide phosphate - reduced ⇌ Nicotinamide adenine dinucleotide phosphate + (R)-Pantoate  (cytosol)
   Genes: CN67_RS05270

3. Pantothenate Kinase, EC 2.7.1.33
   ATP + (R)-Pantothenate → D-4-Phosphopantothenate + ADP + proton  (cytosol)
   Genes: 760878.3.1186_7.peg

4. Phosphopantothenate-Cysteine Ligase, EC 6.3.2.-, 6.3.2.5
   D-4-Phosphopantothenate + ATP + L-cysteine → N-((R)-4-Phosphopantothenoyl)-L-cysteine + AMP + proton + Diphosphate  (cytosol)
   Genes: CN67_RS10585

5. Phosphopantothenoylcysteine Decarboxylase, EC 4.1.1.36
   N-((R)-4-Phosphopantothenoyl)-L-cysteine + proton → Carbon dioxide + Pantetheine 4-phosphate  (cytosol)
   Genes: 760878.3.1547.peg

6. Phosphopantetheine Adenylyltransferase (Ec 2.7.7.3)
   ATP + proton + Pantetheine 4-phosphate → Dephospho-CoA + Diphosphate  (cytosol)
   Genes: 760878.3.1905_15.peg

7. Dephospho Coenzyme A Kinase, EC 2.7.1.24
   ATP + Dephospho-CoA → ADP + Coenzyme A + proton  (cytosol)
   Genes: 760878.3.1312_12.peg

8. ATP:Pantothenate 4-Phosphotransferase, EC 2.7.1.33
   ATP + pantetheine ⇌ ADP + proton + Pantetheine 4-phosphate  (cytosol)
   Genes: 760878.3.1186_7.peg

9. (R)-4-Phosphopantothenate:L-Cysteine Ligase Ec:6.3.2.5
   D-4-Phosphopantothenate + CTP + L-cysteine → N-((R)-4-Phosphopantothenoyl)-L-cysteine + CMP + proton + Diphosphate  (cytosol)
   Genes: 760878.3.1546.peg

Genes: CN67_RS07535, 760878.3.1312_12.peg, CN67_RS05270, 760878.3.1186_7.peg, 760878.3.1547.peg, CN67_RS10585, 760878.3.1905_15.peg, 760878.3.1546.peg

Subsystem: CoA synthesis